Nitrogen metabolism in Campylobacter jejuni (strain RM1221)
Subsystem of Path2Models BMID000000141950, a genome-scale metabolic model of Campylobacter jejuni (strain RM1221). It holds 18 reactions and 18 genes.
The model assigns no subsystems; reactions are grouped by the KEGG pathway of their KEGG reaction, so a group may be only a fragment of its pathway. Arrows are two-way because the pipeline did not curate directions.

1. L-Glutamate:ammonia ligase (ADP-forming), EC 6.3.1.2
   H(+) + L-glutamine zwitterion + ADP + phosphate <=> NH4(+) + ATP + L-glutamate  (intracellular)
   Genes: CJE0798 or MetaCyc_GJC0_813_MONOMER

2. L-Glutamate:NADP+ oxidoreductase (transaminating), EC 1.4.1.13
   H(+) + 2-oxoglutarate + L-glutamine zwitterion + NADPH <=> NADP(+) + 2 L-glutamate  (intracellular)
   Genes: CJE0007 or CJE0008 or CJE0853 or MetaCyc_GJC0_7_MONOMER or MetaCyc_GJC0_8_MONOMER

3. L-glutamate:NAD+ oxidoreductase (transaminating), EC 1.4.1.14
   H(+) + NADH(2-) + 2-oxoglutarate + L-glutamine zwitterion <=> NAD(+) + 2 L-glutamate  (intracellular)
   Genes: CJE0007 or CJE0008 or CJE0853

4. L-glutamate:NAD+ oxidoreductase (deaminating), EC 1.4.1.2, 1.4.1.3, 1.4.1.4
   H2O + NAD(+) + L-glutamate <=> H(+) + NADH(2-) + NH4(+) + 2-oxoglutarate  (intracellular)
   Genes: CJE0007 or CJE0008 or CJE0853

5. L-Glutamate:NADP+ oxidoreductase (deaminating), EC 1.4.1.13, 1.4.1.2, 1.4.1.3, 1.4.1.4
   H2O + NADP(+) + L-glutamate <=> H(+) + NH4(+) + 2-oxoglutarate + NADPH  (intracellular)
   Genes: CJE0007 or CJE0008 or CJE0853 or MetaCyc_GJC0_7_MONOMER or MetaCyc_GJC0_8_MONOMER

6. ammonia:ferricytochrome-c oxidoreductase, EC 1.7.2.2
   6 H(+) + nitrite + 6 ferrocytochrome c <=> NH4(+) + 2 H2O + 6 ferricytochrome c  (intracellular)
   Genes: CJE1546 or CJE1547

7. Nitrile aminohydrolase, EC 3.5.5.1, 3.5.5.2, 3.5.5.5, 3.5.5.7
   2 H2O + a nitrile <=> NH4(+) + fatty acid anion  (intracellular)
   Genes: CJE1199

8. Reduced flavodoxin:dinitrogen oxidoreductase (ATP-hydrolysing), EC 1.19.6.1
   H2O + ATP + 6 a reduced flavodoxin + dinitrogen <=> 2 NH4(+) + 6 an oxidized flavodoxin + ADP + phosphate  (intracellular)
   Genes: CJE1573

9. reduced ferredoxin:dinitrogen oxidoreductase (ATP-hydrolysing), EC 1.18.6.1
   8 H(+) + 8 reduced ferredoxin + 16 H2O + 16 ATP + dinitrogen <=> 2 NH4(+) + 8 oxidized ferredoxin + 16 ADP + 16 phosphate + H2  (intracellular)
   Genes: CJE1573

10. nitrite:ferredoxin oxidoreductase, EC 1.7.7.2
   nitrite + 2 oxidized ferredoxin + H2O <=> 2 reduced ferredoxin + nitrate  (intracellular)
   Genes: CJE0871 or CJE0874

11. Ammonia:ferredoxin oxidoreductase, EC 1.7.7.1
   7 H(+) + nitrite + 6 reduced ferredoxin <=> NH4(+) + 6 oxidized ferredoxin + 2 H2O  (intracellular)
   Genes: CJE1546 or CJE1547

12. NIRBD-RXN.c, EC 1.6.6.-, 1.7.1.4
   5 H(+) + 3 NADH(2-) + nitrite <=> NH4(+) + 2 H2O + 3 NAD(+)  (intracellular)
   Genes: CJE1546 or CJE1547

13. nitrite:NAD+ oxidoreductase, EC 1.17.3.2, 1.7.1.1, 1.7.1.2
   H(+) + NADH(2-) + nitrate <=> nitrite + H2O + NAD(+)  (intracellular)
   Genes: CJE0871 or CJE0874

14. nitrite:acceptor oxidoreductase, EC 1.7.99.4
   nitrite + H2O + an oxidized electron acceptor <=> nitrate + AH2  (intracellular)
   Genes: CJE0871 or CJE0874 or MetaCyc_GJC0_894_MONOMER or MetaCyc_GJC0_891_MONOMER

15. nitrite:NADP+ oxidoreductase, EC 1.7.1.1, 1.7.1.2, 1.7.1.3
   H(+) + nitrate + NADPH <=> nitrite + H2O + NADP(+)  (intracellular)
   Genes: CJE0871 or CJE0874

16. Nitrite reductase (NAD(P)H), EC 1.7.1.4
   5 H(+) + nitrite + 3 NADPH <=> NH4(+) + 2 H2O + 3 NADP(+)  (intracellular)
   Genes: CJE1546 or CJE1547

17. ethylnitronate:oxygen 2-oxidoreductase (nitrite-forming), EC 1.13.12.16
   H(+) + nitrite + H2O + flavin mononucleotide + acetaldehyde <=> FMNH2 + nitroethane + dioxygen  (intracellular)
   Genes: CJE1406

18. carbonate hydro-lyase (carbon-dioxide-forming), EC 1.6.5.4, 4.2.1.1
   H(+) + bicarbonate <=> CO(2) + H2O  (intracellular)
   Genes: CJE0288 or MetaCyc_GJC0_293_MONOMER